Cyanoamino acid metabolism in Gemmatimonas aurantiaca (strain T-27 / DSM 14586 / JCM 11422 / NBRC 100505)
Subsystem of Path2Models BMID000000140694, a genome-scale metabolic model of Gemmatimonas aurantiaca (strain T-27 / DSM 14586 / JCM 11422 / NBRC 100505). It holds 12 reactions and 12 genes.
The model assigns no subsystems; reactions are grouped by the KEGG pathway of their KEGG reaction, so a group may be only a fragment of its pathway. Arrows are two-way because the pipeline did not curate directions.

reaction | equation | compartment | EC | gene rule | PMID
MNXR2619_i: 5,10-Methylenetetrahydrofolate:glycine hydroxymethyltransferase | (6R)-5,10-methylenetetrahydrofolate + H2O + glycine <-> L-serine + (6S)-5,6,7,8-tetrahydrofolate | intracellular | 2.1.2.1 | GAU_1295 or GAU_2499 or MetaCyc_GI3W_1311_MONOMER | -
MNXR41383_i: (5-Glutamyl)-peptide:amino-acid 5-glutamyltransferase | H2O + gamma-Glutamyl-beta-cyanoalanine <-> H(+) + 3-cyano-L-alaninate + L-glutamate | intracellular | 2.3.2.2 | GAU_0933 or GAU_2335 | -
MNXR59575_i: gamma-Glutamyl-beta-aminopropiononitrile amidohydrolase | H2O + gamma-glutamyl-beta-aminopropiononitrile <-> β-aminopropionitrile + L-glutamate | intracellular | 2.3.2.2 | GAU_0933 or GAU_2335 | -
MNXR22682_i: RXN-5341.c | H2O + linamarin <-> beta-D-glucose + 2-hydroxy-2-methylpropanenitrile | intracellular | 3.2.1.21 | GAU_0937 | -
MNXR23958_i: RXN-9674.c | beta-D-glucose + (2R)-2-hydroxy-2-methylbutanenitrile <-> lotaustralin + H2O | intracellular | 3.2.1.21 | GAU_0937 | -
MNXR12066_i: RXN-9588.c | H2O + dhurrin <-> beta-D-glucose + (S)-4-hydroxymandelonitrile | intracellular | 3.2.1.-, 3.2.1.21 | GAU_0937 | -
MNXR8496_i: amygdalin beta-glucosidase | H2O + (R)-amygdalin <-> (R)-prunasin + D-glucopyranose | intracellular | 3.2.1.117, 3.2.1.21 | GAU_0937 | -
MNXR8497_i: (R)-Prunasin beta-D-glucohydrolase | H2O + (R)-prunasin <-> mandelonitrile + D-glucopyranose | intracellular | 3.2.1.118, 3.2.1.21 | GAU_0937 | -
MNXR9382_i: N-hydroxy-L-phenylalanine,NADPH:oxygen oxidoreductase (N-hydroxylating) | H2O + N,N-dihydroxy-L-phenylalaninate + NADP(+) <-> H(+) + N-hydroxy-L-phenylalaninate + dioxygen + NADPH | intracellular | 1.14.13.124 | - | -
MNXR9381_i: L-phenylalanine,NADPH:oxygen oxidoreductase (N-hydroxylating) | H2O + N-hydroxy-L-phenylalaninate + NADP(+) <-> dioxygen + NADPH + L-phenylalanine | intracellular | 1.14.13.124 | - | -
MNXR842_i: L-Asparagine amidohydrolase | NH4(+) + L-aspartate(1-) <-> L-asparagine zwitterion + H2O | intracellular | 3.5.1.1, 3.5.1.38, 3.5.5.4 | GAU_2331 or GAU_0557 or MetaCyc_GI3W_519_MONOMER or MetaCyc_GI3W_1938_MONOMER or MetaCyc_GI3W_2381_MONOMER | -
MNXR844_i: L-aspartate:ammonia ligase (AMP-forming) | H(+) + diphosphate(3-) + AMP + L-asparagine zwitterion <-> NH4(+) + ATP + L-aspartate(1-) | intracellular | 6.3.1.1, 6.3.5.4 | GAU_0557 or GAU_2331 or MetaCyc_GI3W_559_MONOMER | -

Genes: GAU_2331, GAU_0557, MetaCyc_GI3W_519_MONOMER, MetaCyc_GI3W_1938_MONOMER, MetaCyc_GI3W_2381_MONOMER, GAU_1295, GAU_2499, MetaCyc_GI3W_1311_MONOMER, GAU_0933, GAU_2335, GAU_0937, MetaCyc_GI3W_559_MONOMER